Helicobacter_pylori_J99_SEED_model (yw595/SEED): Macromolecule biosynthesis
Organism: Helicobacter pylori J99
3 reactions and 98 genes.

1. Protein biosynthesis (rxn13782)
   => Protein biosynthesis  (cytosol)
   Genes: peg.169 and peg.814 and peg.973 and peg.974 and peg.494 and peg.1170 and peg.1448 and peg.1441 and peg.505 and peg.112 and peg.114 and peg.115 and peg.765 and peg.707 and peg.1114 and peg.1115 and peg.1117 and peg.1118 and peg.1119 and peg.661 and peg.1064 and peg.556 and peg.1336 and peg.439 and peg.185 and peg.1369 and peg.1073 and peg.1075 and peg.222 and peg.890 and peg.1161 and peg.1163 and peg.1313 and peg.962 and peg.599 and peg.1208 and peg.1210 and peg.1211 and peg.1212 and peg.1213 and peg.1158 and peg.1110 and peg.424 and peg.1217 and peg.1218 and peg.1219 and peg.1220 and peg.1221 and peg.1222 and peg.1223 and peg.1224 and peg.1225 and peg.1226 and peg.1227 and peg.1228 and peg.1229 and peg.1230 and peg.1231 and peg.1232 and peg.1233 and peg.1234 and peg.1235 and peg.1236 and peg.905 and peg.76 and peg.77 and peg.381 and peg.71 and peg.902 and peg.459 and peg.1069 and peg.300 and peg.1123 and peg.280 and peg.281

2. DNA replication (rxn13783)
   => DNA replication  (cytosol)
   Genes: (peg.1349 and peg.1413 and peg.989 and peg.107 and peg.651 and peg.554 and peg.637 and peg.10 and peg.1162 and peg.448 and peg.449) or (peg.1349 and peg.1413 and peg.989 and peg.915 and peg.651 and peg.554 and peg.637 and peg.10 and peg.1162 and peg.448 and peg.449) or (peg.1349 and peg.1413 and peg.989 and peg.926 and peg.651 and peg.554 and peg.637 and peg.10 and peg.1162 and peg.448 and peg.449)

3. RNA transcription (rxn13784)
   => RNA transcription  (cytosol)
   Genes: (peg.81 and peg.1116 and peg.11 and peg.1070 and peg.603 and peg.1403 and peg.579 and peg.1337 and peg.1209) or (peg.81 and peg.1116 and peg.1250 and peg.1070 and peg.603 and peg.1403 and peg.579 and peg.1337 and peg.1209)